iUMN146_1321 (pascalaldo/bigg_models_data), a genome-scale metabolic model of an organism or community that the file does not name: subsystems with one or two reactions
The model file names no subsystems; reactions are grouped by the subsystem or pathway that their identifiers have in BiGG, VMH, KEGG or MetaCyc, so a group may be only a fragment of its pathway.

Alternate Carbon
- trans-Aconitate ⇌ cis-Aconitate in the cytosol. aconitate isomerase (spontaneous) (EC 5.3.3.7), spontaneous (no gene).
- trans-Aconitate + S-Adenosyl-L-methionine → E-3-carboxy-2-pentenedioate 6-methyl ester + S-Adenosyl-L-homocysteine in the cytosol. Trans-aconitate methyltransferase (EC 2.1.1.144), encoded by UM146_09420.

Biomass and maintenance functions
- ATP + H2O → ADP + H+ + Phosphate in the cytosol. ATP maintenance requirement (EC 3.6.1.15, 3.6.1.3, 3.6.1.5), no gene assigned.
- ATP + H2O → ADP + H+ + Phosphate in the cytosol. nucleoside-triphosphatase (ATP) (EC 3.6.1.15, 3.6.1.3, 3.6.1.5), encoded by UM146_21055.

Glycine, serine and threonine metabolism
- Betaine aldehyde + H2O + NAD+ → Glycine betaine + 2 H+ + NADH in the cytosol. betaine-aldehyde dehydrogenase (EC 1.2.1.8), encoded by UM146_15740.

Alternate Carbon and Nitrogen source, Amines and Polyamines Metabolism
- Betaine aldehyde + H2O + NADP+ → Glycine betaine + 2 H+ + NADPH in the cytosol. betaine-aldehyde dehydrogenase (EC 1.2.1.8), encoded by UM146_15740.

ROS Detoxification
- 2 Hydrogen peroxide → 2 H2O + O2 in the cytosol. catalase (EC 1.11.1.21, 1.11.1.6), encoded by UM146_08490 or UM146_19970. Closed in the default model.
- 2 H+ + 2 Superoxide anion → Hydrogen peroxide + O2 in the cytosol. superoxide dismutase (EC 1.15.1.1), encoded by UM146_19770 or UM146_08870. Closed in the default model.

Other Amino Acid Metabolism
- Choline + NAD+ → Betaine aldehyde + H+ + NADH in the cytosol. choline dehydrogenase (EC 1.1.1, 1.1.1.1), encoded by UM146_15745.

Sulfite metabolism
- Hydrogen cyanide + Thiosulfate → H+ + Sulfite + Thiocyanate in the cytosol. Cyanide sulfurtransferase (EC 2.8.1.1), encoded by UM146_17180.

Iron uptake and metabolism
- 2 flavodoxin semi oxidized + NADPH → 2 Flavodoxin reduced + H+ + NADP+ in the cytosol. flavodoxin reductase (NADPH), encoded by (UM146_14135 and UM146_19850) or (UM146_02045 and UM146_19850).

Glutathione metabolism
- 2 Reduced glutathione + Hydrogen peroxide → Oxidized glutathione + 2 H2O in the cytosol. glutathione peridoxase (EC 1.11.1.9), encoded by UM146_08600.

Butanoate metabolism
- CO2 + H2O ⇌ H+ + Bicarbonate in the cytosol. HCO3 equilibration reaction (EC 4.2.1.1), encoded by UM146_23435.

Ubiquinone and other terpenoid-quinone biosynthesis
- chorismate → Isochorismate in the cytosol. Isochorismate Synthase, encoded by UM146_14540.

Respiration
- ATP + Diphosphate ⇌ ADP + Inorganic triphosphate in the cytosol. polyphosphate kinase, encoded by UM146_04220.
- ATP + Phosphate ⇌ ADP + Diphosphate in the cytosol. polyphosphate kinase, encoded by UM146_04220.

Selenoamino acid metabolism
- ATP + H2O + Selenide → AMP + Phosphate + Selenophosphate in the cytosol. Selenophosphate synthase (EC 2.7.9.3), encoded by UM146_08325.

Sulfur metabolism
- 5 H+ + 3 NADPH + Sulfite → 3 H2O + Hydrogen sulfide + 3 NADP+ in the cytosol. sulfite reductase (NADPH2), encoded by UM146_02775 and UM146_02770.

Cofactor and Prosthetic Group Metabolism
- Hydrogen peroxide + Reduced thioredoxin → 2 H2O + Oxidized thioredoxin in the cytosol. hydrogen peroxide reductase (thioredoxin) (EC 1.11.1.15, 1.11.1.16), encoded by (UM146_04265 and UM146_19040) or (UM146_04265 and UM146_03805) or UM146_08600.

Glycine, serine, alanine, and threonine metabolism
- L-Allo-threonine → Acetaldehyde + Glycine in the cytosol. L-allo-Threonine Aldolase, encoded by UM146_03965 or UM146_13300.
- L-Threonine → Acetaldehyde + Glycine in the cytosol. Threonine aldolase, encoded by UM146_03965 or UM146_13300.

Nucleotides and nucleic acids
- 2 H2O + O2 + Urate → Allantoin + CO2 + Hydrogen peroxide in the cytosol. uricase (EC 1.7.3.3), no gene assigned.

Translation
- 2 H+ + alpha-D-Ribose 5-phosphate + Uracil → H2O + Pseudouridine 5-phosphate in the cytosol. Pseudouridylate synthase, encoded by UM146_03730.

Fatty acid oxidation
- Hexadecenoyl-CoA (n-C16:1CoA) → trans-Hexadec-2-enoyl-CoA in the cytosol. hexadecenoyl coa cis trans isomerization, encoded by UM146_19485.

Purine synthesis
- 5-amino-1-(5-phospho-D-ribosyl)imidazole-4-carboxylate + L-Aspartate + ATP ⇌ (S)-2-[5-Amino-1-(5-phospho-D-ribosyl)imidazole-4-carboxamido]succinate + ADP + H+ + Phosphate in the cytosol. phosphoribosylaminoimidazolesuccinocarboxamide synthase, encoded by UM146_04285.

Tryptophan metabolism
- 2-Oxoglutarate + L-Tryptophan ⇌ L-Glutamate + Indolepyruvate in the cytosol. tryptophan transaminase (EC 2.6.1.27), encoded by UM146_20410.

Transport, extracellular
- H+ [extracellular space] + myo-Inositol [extracellular space] ⇌ H+ [cytosol] + myo-Inositol [cytosol]. inositol transport in via proton symport, no gene assigned.

Benzoate degradation
- CoA + 3-Oxoadipyl-CoA → Acetyl-CoA + Succinyl-CoA in the cytosol. 3-oxoadipyl-CoA thiolase (EC 2.3.1.16, 2.3.1.174), encoded by UM146_02205.

siderophore biosynthesis
- Isochorismate → Pyruvate + salicylate in the cytosol. salicylate synthase (EC 4.2.99.21), encoded by UM146_07315.

iron metabolism
- Iron [extracellular space] ⇌ Iron [periplasm]. iron transporter, encoded by UM146_07300 or UM146_07305.
- Iron [periplasm] ⇌ Iron [cytosol]. iron transporter, encoded by UM146_07300 or UM146_07305.

penicillin breakdown
- Penicillin G [extracellular space] ⇌ Penicillin G [periplasm]. Penicillin transport via outer membrane porin, encoded by UM146_16010 or UM146_12900 or UM146_10035 or UM146_05725.
- 6 Aminopenicillanic acid [extracellular space] ⇌ 6 Aminopenicillanic acid [periplasm]. 6 aminopenicillanic acid transport via outer membrane porin, encoded by UM146_16010 or UM146_12900 or UM146_10035 or UM146_05725.

Aromatic Acid Breakdown
- Phenylacetic acid [extracellular space] ⇌ Phenylacetic acid [periplasm]. Phenylacetic acid transport via outer membrane porin, encoded by UM146_16010 or UM146_12900 or UM146_10035 or UM146_05725.

Fructose and mannose metabolism
- NADP+ + D-Sorbitol 6-phosphate → H+ + NADPH + Sorbose 1-phosphate in the cytosol. L-sorbosone dehydrogenase, encoded by UM146_20190.

Aminosugar metabolism
- N-Acetylneuraminate + CTP → CMP-N-acetylneuraminate + Diphosphate in the cytosol. CTP:N-acylneuraminate cytidylyltransferase (EC 2.7.7.43), encoded by UM146_01625.

Lipids
- NAD+ + Palmitoyl-CoA (n-C16:0CoA) → H+ + trans-Hexadec-2-enoyl-CoA + NADH in the cytosol. acyl-CoA dehydrogenase (hexadecanoyl-CoA), encoded by UM146_16100.

NAD Metabolism
- ATP + Nicotinate D-ribonucleoside → ADP + H+ + Nicotinate D-ribonucleotide in the cytosol. Nicotinate D-ribonucleotide synthase (ATP) (EC 2.7.1.173), encoded by UM146_19955 or UM146_19950 or UM146_19960.
- H2O + NMN → Phosphate + N-Ribosylnicotinamide in the cytosol. Nicotinamide ribonucleotide phosphohydrolase (EC 3.1.3.-, 3.1.3.5), encoded by UM146_19955 or UM146_19950 or UM146_19960.

Ubiquinone Biosynthesis
- 2-Octaprenyl-6-methoxy-1,4-benzoquinone + S-Adenosyl-L-methionine → 2-Octaprenyl-3-methyl-6-methoxy-1,4-benzoquinone + S-Adenosyl-L-homocysteine + H+ in the cytosol. URFGTT (EC 2.1.1.163, 2.1.1.201), encoded by UM146_19430.

Carbohydrate Metabolism
- Arabino-3-hexulose-6-P → D-Fructose 6-phosphate in the cytosol. Arabino-3-hexulose-6-P Isomerase, encoded by UM146_19310.

TCA cycle
- Dihydrolipoamide + NAD+ → H+ + Lipoamide + NADH in the cytosol. Pyruvate dehydrogenase (dihydrolipoamide dehydrogenase) reversible (EC 1.8.1, 1.8.1.4), encoded by UM146_20425.

Phenylalanine metabolism
- O2 + Phenylpyruvate → 2-Hydroxyphenylacetate + CO2 in the cytosol. Phenylpyruvate:oxygen oxidoreductase (hydroxylating,decarboxylating) (EC 1.13.11.27), encoded by UM146_21300.